PlantCoreMetabolism v2.0.0 (ljs1002/A-role-for-fermentation-in-aerobic-conditions-as-revealed-by-computational-analysis): tyrosinedegradationI
Organism: an organism or community that the file does not name
5 reactions.

- L-Tyrosine + 2-KETOGLUTARATE <=> 0.47 P-HYDROXY-PHENYLPYRUVATE + 0.53 H+ + L-Glutamate + 0.53 P-HYDROXY-PHENYLPYRUVATE in the cytoplasm. TYROSINE-AMINOTRANSFERASE-RXN:Tyrosine aminotransferase (EC 2.6.1.5), no gene assigned.
- 0.47 P-HYDROXY-PHENYLPYRUVATE + OXYGEN-MOLECULE + 0.53 P-HYDROXY-PHENYLPYRUVATE => 0.08 HOMOGENTISATE + 0.39 H+ + 0.92 Homogentisate + CARBON-DIOXIDE in the cytoplasm. 4-HYDROXYPHENYLPYRUVATE-DIOXYGENASE-RXN:NIL (EC 1.13.11.27), no gene assigned.
- 0.08 HOMOGENTISATE + OXYGEN-MOLECULE + 0.92 Homogentisate => 0.08 H+ + 4-MALEYL-ACETOACETATE in the cytoplasm. HOMOGENTISATE-12-DIOXYGENASE-RXN:Homogentisate 1,2-dioxygenase (EC 1.13.11.5), no gene assigned.
- 4-MALEYL-ACETOACETATE => 4-FUMARYL-ACETOACETATE in the cytoplasm. MALEYLACETOACETATE-ISOMERASE-RXN:Maleylacetoacetate isomerase (EC 5.2.1.2), no gene assigned.
- H2O + 4-FUMARYL-ACETOACETATE => H+ + ACETOACETATE + Fumarate in the cytoplasm. FUMARYLACETOACETASE-RXN:Fumarylacetoacetase (EC 3.7.1.2), no gene assigned.